Pathway: Degradation of aromatic compounds - Anolis carolinensis (green anole)
KEGG pathway acs01220
Organism: Anolis carolinensis (green anole) (Eukaryotes > Animals > Reptiles > Squamata)
Genes are placed on KEGG's reference pathway by orthology. The organism may not use every step.
Class: Pathway map

[Reactions]
  epsilon-Caprolactone => 6-Hydroxyhexanoic acid. epsilon-Caprolactone + H2O <=> 6-Hydroxyhexanoic acid (R03751, EC 3.1.1.17). Catalysed by gluconolactonase: 100551599, rgn (100568168).
  6-Hydroxyhexanoic acid => Adipate semialdehyde. 6-Hydroxyhexanoic acid + NADP+ <=> Adipate semialdehyde + NADPH + H+ (R05231, EC 1.1.1.2). Catalysed by alcohol dehydrogenase (NADP+): akr1a1 (100553683).
  1-Hydroxymethylnaphthalene => 1-Naphthaldehyde. 1-Hydroxymethylnaphthalene + NAD+ <=> 1-Naphthaldehyde + NADH + H+ (R06917, EC 1.1.1.1). Catalysed by S-(hydroxymethyl)glutathione dehydrogenase / alcohol dehydrogenase: adh5 (100557775).
  (2-Naphthyl)methanol => 2-Naphthaldehyde. (2-Naphthyl)methanol + NAD+ <=> 2-Naphthaldehyde + NADH + H+ (R06927, EC 1.1.1.1). Catalysed by S-(hydroxymethyl)glutathione dehydrogenase / alcohol dehydrogenase: adh5.
